AGORA2 Acinetobacter lwoffii WJ10621, a genome-scale metabolic model of Acinetobacter lwoffii WJ10621: subsystems with one or two reactions

Aminobenzoate degradation
1. 4-Nitrophenyl phosphate phosphohydrolase, EC 3.1.3.1, 3.1.3.2, 3.1.3.41
   4-nitrophenyl phosphate(2-) + H2O => H+ + phosphate + 4-Hydroxynitrobenzene, p-Nitrophenol  (cytosol)
   Genes: g.23426.CDS.2052 or g.23426.CDS.2007 or g.23426.CDS.1841

Nucleotide salvage pathway
1. Adenine Phosphoribosyltransferase, EC 2.4.2.7, 2.4.2.8
   Adenine + 5-Phospho-alpha-D-ribose 1-diphosphate => AMP + Diphosphate  (cytosol)
   Genes: g.23426.CDS.2042
2. uracil phosphoribosyltransferase, EC 2.4.2.9
   5-Phospho-alpha-D-ribose 1-diphosphate + uracil => Diphosphate + UMP  (cytosol)
   Genes: unknown gene and g.23426.CDS.2213

N-glycan degradation
1. Dolichyl-beta-D-mannosyl-phosphate dolichylphosphohydrolase
   Dolichyl phosphate D-mannose, human liver homolog + 10 H2O <=> dolichyl phosphate(2-) + 10 H+ + 10 D-Mannose  (cytosol)

Methane metabolism
1. formaldehyde dehydrogenase, EC 1.1.1, 1.1.1.284
   hydroxymethylglutathione + NAD+ <=> S-formylglutathionate(1-) + H+ + NADH  (cytosol)
   Genes: g.23426.CDS.1543 or g.23426.CDS.790
2. S-(hydroxymethyl)glutathione:NADP+ oxidoreductase, EC 1.1.1.284
   S-(hydroxymethyl)glutathione(1-) + NADP+ <=> S-formylglutathionate(1-) + H+ + NADPH  (cytosol)
   Genes: g.23426.CDS.790 or g.23426.CDS.1543

Nucleotide sugar metabolism
1. Glucose-1-Phosphate Thymidylyltransferase, EC 2.7.7.24
   dTTP + D-Glucose 1-phosphate + H+ => dTDP-glucose(2-) + Diphosphate  (cytosol)
   Genes: g.23426.CDS.287
2. DTDPglucose 4, 6-Dehydratase, EC 4.2.1.46
   dTDP-glucose(2-) => dTDP-4-dehydro-6-deoxy-alpha-D-glucose(2-) + H2O  (cytosol)

tRNA Charging
1. glutamyl-tRNA reductase, EC 1.2.1.70
   L-Glutamyl-tRNA(Glu) + H+ + NADPH => L-Glutamate 1-semialdehyde + NADP+ + tRNA (Glu)  (cytosol)
   Genes: g.23426.CDS.2874
2. Glutamyl-tRNA synthetase, EC 6.1.1.17
   ATP + L-glutamate + tRNA (Glu) => AMP + L-Glutamyl-tRNA(Glu) + Diphosphate  (cytosol)
   Genes: g.23426.CDS.2826

Tetrahydrobiopterin metabolism
1. GTP Cyclohydrolase I, EC 3.5.4.16
   GTP + H2O => 7,8-dihydroneopterin 3-triphosphate(4-) + Formate + H+  (cytosol)
   Genes: 1046625.3.2557_1.peg

Miscellaneous
1. Carboxylic Acid Dissociation, EC 4.2.1.1
   CO2 + H2O <=> H+ + Bicarbonate  (cytosol)
   Genes: g.23426.CDS.1209 or g.23426.CDS.2259
2. Peroxidase (Multiple Substrates), EC 1.11.1.21, 1.11.1.6, 1.11.1.7
   Hydrogen peroxide + methanol => formaldehyde + 2 H2O  (cytosol)
   Genes: (g.23426.CDS.1192 or g.23426.CDS.847 or g.23426.CDS.2147) or g.23426.CDS.1192

N-glycan metabolism
1. GDPmannose:Dolichyl-Phosphate O-Beta-D-Mannosyltransferase, EC 2.4.1.83
   dolichyl phosphate(2-) + GDP-alpha-D-mannose(2-) => Dolichyl phosphate D-mannose, human liver homolog + GDP  (cytosol)

Biosynthesis of siderophore group nonribosomal peptides
1. isochorismatase, EC 3.3.2.1
   H2O + Isochorismate => 2,3-Dihydro-2,3-dihydroxybenzoate + Pyruvate  (cytosol)
   Genes: g.23426.CDS.708 or g.23426.CDS.221

Oxidative phosphorylation
1. Inorganic Diphosphatase, EC 3.6.1.1
   H2O + Diphosphate => H+ + 2 phosphate  (cytosol)
   Genes: g.23426.CDS.1629

Vitamin A metabolism
1. Retinol Dehydrogenase (All-Trans), EC 1.1.1.1, 1.1.1.105
   NAD+ + All-trans-Retinol <=> H+ + NADH + All-trans-Retinal  (cytosol)
   Genes: g.23426.CDS.45 or g.23426.CDS.826 or g.23426.CDS.2576

Selenoamino acid metabolism
1. Se-Adenosylselenohomocysteine Hydrolase, EC 3.3.1.1
   H2O + Se-Adenosylselenohomocysteine => Adenosine + Selenohomocysteine  (cytosol)
   Genes: g.23426.CDS.708 or g.23426.CDS.221

Naphthalene degradation
1. Acetyl-CoA:acetoacetyl-CoA transferase, alpha subunit (EC 2.8.3.8), EC 2.8.3.-
   Naphthyl-2-methyl-succinic acid + Succinyl-CoA <=> Naphthyl-2-methyl-succinyl-CoA + Succinate  (cytosol)
   Genes: unknown gene and (g.23426.CDS.1661 or g.23426.CDS.1846)

ROS detoxification
1. Superoxide Dismutase, EC 1.15.1.1
   2 H+ + 2 superoxide => Hydrogen peroxide + O2  (cytosol)
   Genes: g.23426.CDS.2512 or g.23426.CDS.2780 or g.23426.CDS.2020
2. Hydrogen-Peroxide:Hydrogen-Peroxide Oxidoreductase Ec:1.11.1.6
   2 Hydrogen peroxide => 2 H2O + O2  (cytosol)
   Genes: (g.23426.CDS.1192 or g.23426.CDS.847 or g.23426.CDS.2147) or (g.23426.CDS.2147 or g.23426.CDS.1192 or g.23426.CDS.847)

Steroid metabolism
1. Steryl-Sulfatase, EC 3.1.6.2
   3beta-hydroxyandrost-5-en-17-one 3-sulfate(1-) + H2O => 3beta-hydroxyandrost-5-en-17-one + H+ + sulfate  (cytosol)
   Genes: g.23426.CDS.2350

Zeatin biosynthesis
1. Thiazole tautomerase (TenI)
   2-[(2R,5Z)-2-Carboxy-4-methylthiazol-5(2H)-ylidene]ethyl phosphate <=> 4-Methyl-5-[2-(phosphonooxy)ethyl]-1,3-thiazole-2-carboxylate  (cytosol)

Others
1. Peptide-methionine thioredoxin-disulfide S-oxidoreductase
   H2O + Peptide-L-methionine + Oxidized thioredoxin <=> Peptide-L-methionine (R)-S-oxide + Reduced thioredoxin  (cytosol)
   Genes: g.23426.CDS.509

Starch and sucrose metabolism
1. alpha,alpha-trehalose-phosphate synthase (UDP-forming), EC 2.4.1.15
   D-Glucose 6-phosphate + UDPglucose => H+ + alpha,alpha-Trehalose 6-phosphate + UDP  (cytosol)
   Genes: g.23426.CDS.429
2. trehalose-phosphatase, EC 3.1.3.12
   H2O + alpha,alpha-Trehalose 6-phosphate => phosphate + Trehalose  (cytosol)
   Genes: g.23426.CDS.196

Bile acid synthesis
1. Alcohol Dehydrogenase Bile Acid Biosynthesis
   NAD+ + 5beta-cholestane-3alpha,7alpha,26-triol <=> H+ + NADH + 3alpha,7alpha-dihydroxy-5beta-cholestan-26-al  (cytosol)
   Genes: g.23426.CDS.45 or g.23426.CDS.826 or g.23426.CDS.2576